One subsystem of AGORA 1.03 Parabacteroides johnsonii DSM 18315, a genome-scale metabolic model of Parabacteroides johnsonii DSM 18315: 119 reactions and 13 genes.

1. 2-methylpropionyl-ACPmalonyl-[acyl-carrier-protein] C-acyltransferase (decarboxylating)
   2-methylpropionyl-ACP,isobutyryl-ACP + H+ + Malonyl-[acyl-carrier protein] -> 4-methyl-3-oxo-pentanoyl-ACP + acyl carrier protein + CO2  (cytosol)
   Genes: (537006.5.peg.2120 and 537006.5.peg.623) or (537006.5.peg.2141 and 537006.5.peg.623) or (537006.5.peg.2392 and 537006.5.peg.623)

2. 4-methyl-3-oxo-pentanoyl-ACPNADP+ oxidoreductase
   4-methyl-3-oxo-pentanoyl-ACP + H+ + NADPH <-> 4-methyl-3-hydroxy-pentanoyl-ACP + NADP+  (cytosol)
   Genes: 537006.5.peg.2391 or 537006.5.peg.3509

3. 4-methyl-3-hydroxy-pentanoyl-ACP hydro-lyase
   4-methyl-3-hydroxy-pentanoyl-ACP -> 4-methyl-trans-pent-2-enoyl-ACP + H2O  (cytosol)
   Genes: 537006.5.peg.3459

4. 4-methyl-trans-pent-2-enoyl-ACPNAD+ oxidoreductase (A-specific)
   4-methyl-trans-pent-2-enoyl-ACP + H+ + NADH -> 4-methyl-pentanoyl-ACP + NAD+  (cytosol)
   Genes: 537006.5.peg.206

5. 4-methyl-pentanoyl-ACPmalonyl-[acyl-carrier-protein] C-acyltransferase (decarboxylating)
   4-methyl-pentanoyl-ACP + H+ + Malonyl-[acyl-carrier protein] -> 6-methyl-3-oxo-heptanoyl-ACP + acyl carrier protein + CO2  (cytosol)
   Genes: (537006.5.peg.2120 and 537006.5.peg.623) or (537006.5.peg.2141 and 537006.5.peg.623) or (537006.5.peg.2392 and 537006.5.peg.623)

6. 6-methyl-3-oxo-heptanoyl-ACPNADP+ oxidoreductase
   6-methyl-3-oxo-heptanoyl-ACP + H+ + NADPH <-> 6-methyl-3-hydroxy-heptanoyl-ACP + NADP+  (cytosol)
   Genes: 537006.5.peg.2391 or 537006.5.peg.3509

7. 6-methyl-3-hydroxy-heptanoyl-ACP hydro-lyase
   6-methyl-3-hydroxy-heptanoyl-ACP -> 6-methyl-trans-hept-2-enoyl-ACP + H2O  (cytosol)
   Genes: 537006.5.peg.3459

8. 6-methyl-trans-hept-2-enoyl-ACPNAD+ oxidoreductase (A-specific)
   6-methyl-trans-hept-2-enoyl-ACP + H+ + NADH -> 6-methyl-heptanoyl-ACP + NAD+  (cytosol)
   Genes: 537006.5.peg.206

9. 6-methyl-heptanoyl-ACPmalonyl-[acyl-carrier-protein] C-acyltransferase (decarboxylating)
   6-methyl-heptanoyl-ACP + H+ + Malonyl-[acyl-carrier protein] -> 8-methyl-3-oxo-nonanoyl-ACP + acyl carrier protein + CO2  (cytosol)
   Genes: (537006.5.peg.2120 and 537006.5.peg.623) or (537006.5.peg.2141 and 537006.5.peg.623) or (537006.5.peg.2392 and 537006.5.peg.623)

10. 8-methyl-3-oxo-nonanoyl-ACPNADP+ oxidoreductase
   8-methyl-3-oxo-nonanoyl-ACP + H+ + NADPH <-> 8-methyl-3-hydroxy-nonanoyl-ACP + NADP+  (cytosol)
   Genes: 537006.5.peg.2391 or 537006.5.peg.3509

11. 8-methyl-3-hydroxy-nonanoyl-ACP hydro-lyase
   8-methyl-3-hydroxy-nonanoyl-ACP -> 8-methyl-trans-non-2-enoyl-ACP + H2O  (cytosol)
   Genes: 537006.5.peg.3459

12. 8-methyl-trans-non-2-enoyl-ACPNAD+ oxidoreductase (A-specific)
   8-methyl-trans-non-2-enoyl-ACP + H+ + NADH -> 8-methyl-nonanoyl-ACP + NAD+  (cytosol)
   Genes: 537006.5.peg.206

13. 8-methyl-nonanoyl-ACPmalonyl-[acyl-carrier-protein] C-acyltransferase (decarboxylating)
   8-methyl-nonanoyl-ACP + H+ + Malonyl-[acyl-carrier protein] -> 10-methyl-3-oxo-undecanoyl-ACP + acyl carrier protein + CO2  (cytosol)
   Genes: (537006.5.peg.2120 and 537006.5.peg.623) or (537006.5.peg.2141 and 537006.5.peg.623) or (537006.5.peg.2392 and 537006.5.peg.623)

14. 10-methyl-3-oxo-undecanoyl-ACPNADP+ oxidoreductase
   10-methyl-3-oxo-undecanoyl-ACP + H+ + NADPH <-> 10-methyl-3-hydroxy-undecanoyl-ACP + NADP+  (cytosol)
   Genes: 537006.5.peg.2391 or 537006.5.peg.3509

15. 10-methyl-3-hydroxy-undecanoyl-ACP hydro-lyase
   10-methyl-3-hydroxy-undecanoyl-ACP -> 10-methyl-trans-undec-2-enoyl-ACP + H2O  (cytosol)
   Genes: 537006.5.peg.3459

16. 10-methyl-trans-undec-2-enoyl-ACPNAD+ oxidoreductase (A-specific)
   10-methyl-trans-undec-2-enoyl-ACP + H+ + NADH -> 10-methyl-undecanoyl-ACP + NAD+  (cytosol)
   Genes: 537006.5.peg.206

17. 10-methyl-undecanoyl-ACPmalonyl-[acyl-carrier-protein] C-acyltransferase (decarboxylating)
   10-methyl-undecanoyl-ACP + H+ + Malonyl-[acyl-carrier protein] -> 12-methyl-3-oxo-tridecanoyl-ACP + acyl carrier protein + CO2  (cytosol)
   Genes: (537006.5.peg.2120 and 537006.5.peg.623) or (537006.5.peg.2141 and 537006.5.peg.623) or (537006.5.peg.2392 and 537006.5.peg.623)

18. 12-methyl-3-oxo-tridecanoyl-ACPNADP+ oxidoreductase
   12-methyl-3-oxo-tridecanoyl-ACP + H+ + NADPH <-> 12-methyl-3-hydroxy-tridecanoyl-ACP + NADP+  (cytosol)
   Genes: 537006.5.peg.2391 or 537006.5.peg.3509

19. 12-methyl-3-hydroxy-tridecanoyl-ACP hydro-lyase
   12-methyl-3-hydroxy-tridecanoyl-ACP -> 12-methyl-trans-tridec-2-enoyl-ACP + H2O  (cytosol)
   Genes: 537006.5.peg.3459

20. 12-methyl-trans-tridec-2-enoyl-ACPNAD+ oxidoreductase (A-specific)
   12-methyl-trans-tridec-2-enoyl-ACP + H+ + NADH -> 12-methyl-tridecanoyl-ACP + NAD+  (cytosol)
   Genes: 537006.5.peg.206

21. 12-methyl-tridecanoyl-ACPmalonyl-[acyl-carrier-protein] C-acyltransferase (decarboxylating)
   12-methyl-tridecanoyl-ACP + H+ + Malonyl-[acyl-carrier protein] -> 14-methyl-3-oxo-pentadecanoyl-ACP + acyl carrier protein + CO2  (cytosol)
   Genes: (537006.5.peg.2120 and 537006.5.peg.623) or (537006.5.peg.2141 and 537006.5.peg.623) or (537006.5.peg.2392 and 537006.5.peg.623)

22. 14-methyl-3-oxo-pentadecanoyl-ACPNADP+ oxidoreductase
   14-methyl-3-oxo-pentadecanoyl-ACP + H+ + NADPH <-> 14-methyl-3-hydroxy-pentadecanoyl-ACP + NADP+  (cytosol)
   Genes: 537006.5.peg.2391 or 537006.5.peg.3509

23. 14-methyl-3-hydroxy-pentadecanoyl-ACP hydro-lyase
   14-methyl-3-hydroxy-pentadecanoyl-ACP -> 14-methyl-trans-pentadec-2-enoyl-ACP + H2O  (cytosol)
   Genes: 537006.5.peg.3459

24. 14-methyl-trans-pentadec-2-enoyl-ACPNAD+ oxidoreductase (A-specific)
   14-methyl-trans-pentadec-2-enoyl-ACP + H+ + NADH -> 14-methyl-pentadecanoyl-ACP + NAD+  (cytosol)
   Genes: 537006.5.peg.206

25. acyl-[acyl-carrier-protein] synthetase  (n-C18:0), EC 6.2.1.20
   acyl carrier protein + ATP + octadecanoate (n-C18:0) -> AMP + Octadecanoyl-ACP (n-C18:0ACP) + Diphosphate  (cytosol)

26. acyl-[acyl-carrier-protein] synthetase  (n-C12:0), EC 6.2.1.
   acyl carrier protein + ATP + laurate -> AMP + Dodecanoyl-ACP (n-C12:0ACP) + Diphosphate  (cytosol)

27. 3-oxoacyl-[acyl-carrier-protein] synthase (n-C14:0), EC 2.3.1.86
   Dodecanoyl-ACP (n-C12:0ACP) + H+ + Malonyl-[acyl-carrier protein] -> 3-Oxotetradecanoyl-[acyl-carrier protein] + acyl carrier protein + CO2  (cytosol)
   Genes: (537006.5.peg.2120 and 537006.5.peg.623) or (537006.5.peg.2141 and 537006.5.peg.623) or (537006.5.peg.2392 and 537006.5.peg.623)

28. 3-oxoacyl-[acyl-carrier-protein] reductase (n-C14:0), EC 1.1.1.100, 2.3.1.-, 2.3.1.85
   3-Oxotetradecanoyl-[acyl-carrier protein] + H+ + NADPH <-> (R)-3-Hydroxytetradecanoyl-[acyl-carrier protein] + NADP+  (cytosol)
   Genes: 537006.5.peg.2391 or 537006.5.peg.3509

29. 3-hydroxyacyl-[acyl-carrier-protein] dehydratase (n-C14:0), EC 2.3.1.-, 2.3.1.85, 2.3.1.86
   (R)-3-Hydroxytetradecanoyl-[acyl-carrier protein] -> H2O + trans-Tetradec-2-enoyl-[acyl-carrier protein]  (cytosol)
   Genes: 537006.5.peg.3459

30. enoyl-[acyl-carrier-protein] reductase (NADH) (n-C14:0), EC 2.3.1.-
   H+ + NADH + trans-Tetradec-2-enoyl-[acyl-carrier protein] -> Myristoyl-ACP (n-C14:0ACP) + NAD+  (cytosol)
   Genes: 537006.5.peg.206

31. 3-oxoacyl-[acyl-carrier-protein] synthase (n-C16:0), EC 2.3.1.86
   H+ + Malonyl-[acyl-carrier protein] + Myristoyl-ACP (n-C14:0ACP) -> 3-Oxohexadecanoyl-[acyl-carrier protein] + acyl carrier protein + CO2  (cytosol)
   Genes: (537006.5.peg.2120 and 537006.5.peg.623) or (537006.5.peg.2141 and 537006.5.peg.623) or (537006.5.peg.2392 and 537006.5.peg.623)

32. 3-oxoacyl-[acyl-carrier-protein] reductase (n-C16:0), EC 1.1.1.100, 2.3.1.-, 2.3.1.85
   3-Oxohexadecanoyl-[acyl-carrier protein] + H+ + NADPH <-> R-3-hydroxypalmitoyl-[acyl-carrier protein] + NADP+  (cytosol)
   Genes: 537006.5.peg.2391 or 537006.5.peg.3509

33. 3-hydroxyacyl-[acyl-carrier-protein] dehydratase (n-C16:0), EC 2.3.1.-, 2.3.1.85, 2.3.1.86
   R-3-hydroxypalmitoyl-[acyl-carrier protein] -> H2O + trans-Hexadec-2-enoyl-[acyl-carrier protein]  (cytosol)
   Genes: 537006.5.peg.3459

34. enoyl-[acyl-carrier-protein] reductase (NADH) (n-C16:0), EC 1.3.1.9
   H+ + NADH + trans-Hexadec-2-enoyl-[acyl-carrier protein] -> NAD+ + Palmitoyl-ACP (n-C16:0ACP)  (cytosol)
   Genes: 537006.5.peg.206

35. 3-oxoacyl-[acyl-carrier-protein] synthase (n-C18:0), EC 2.3.1.41
   H+ + Malonyl-[acyl-carrier protein] + Palmitoyl-ACP (n-C16:0ACP) -> 3-Oxooctadecanoyl-[acyl-carrier protein] + acyl carrier protein + CO2  (cytosol)
   Genes: (537006.5.peg.2120 and 537006.5.peg.623) or (537006.5.peg.2141 and 537006.5.peg.623) or (537006.5.peg.2392 and 537006.5.peg.623)

36. 3-oxoacyl-[acyl-carrier-protein] reductase (n-C18:0), EC 1.1.1.100
   3-Oxooctadecanoyl-[acyl-carrier protein] + H+ + NADPH <-> (R)-3-Hydroxyoctadecanoyl-[acyl-carrier protein] + NADP+  (cytosol)
   Genes: 537006.5.peg.2391 or 537006.5.peg.3509

37. 3-hydroxyacyl-[acyl-carrier-protein] dehydratase (n-C18:0), EC 2.3.1.-, 4.2.1.-, 4.2.1.61
   (R)-3-Hydroxyoctadecanoyl-[acyl-carrier protein] -> H2O + trans-octadec-2-enoyl-[acyl-carrier protein]  (cytosol)
   Genes: 537006.5.peg.3459

38. enoyl-[acyl-carrier-protein] reductase (NADH) (n-C18:0), EC 1.3.1.9
   H+ + NADH + trans-octadec-2-enoyl-[acyl-carrier protein] -> NAD+ + Octadecanoyl-ACP (n-C18:0ACP)  (cytosol)
   Genes: 537006.5.peg.206

39. 3-hydroxy-palmetoyl-ACP synthesis
   2 H+ + Malonyl-[acyl-carrier protein] + Myristoyl-ACP (n-C14:0ACP) + NADPH -> R-3-hydroxypalmitoyl-[acyl-carrier protein] + acyl carrier protein + CO2 + NADP+  (cytosol)

40. 3-hydroxy-myristoyl-ACP synthesis
   Dodecanoyl-ACP (n-C12:0ACP) + 2 H+ + Malonyl-[acyl-carrier protein] + NADPH -> (R)-3-Hydroxytetradecanoyl-[acyl-carrier protein] + acyl carrier protein + CO2 + NADP+  (cytosol)

41. 3-methylbutanoyl-ACPmalonyl-[acyl-carrier-protein] C-acyltransferase (decarboxylating)
   3-methylbutanoyl-ACP,isovaleryl-ACP + H+ + Malonyl-[acyl-carrier protein] -> 5-methyl-3-oxo-hexanoyl-ACP + acyl carrier protein + CO2  (cytosol)
   Genes: (537006.5.peg.2120 and 537006.5.peg.623) or (537006.5.peg.2141 and 537006.5.peg.623) or (537006.5.peg.2392 and 537006.5.peg.623)

42. 5-methyl-3-oxo-hexanoyl-ACPNADP+ oxidoreductase
   5-methyl-3-oxo-hexanoyl-ACP + H+ + NADPH <-> 5-methyl-3-hydroxy-hexanoyl-ACP + NADP+  (cytosol)
   Genes: 537006.5.peg.2391 or 537006.5.peg.3509

43. 5-methyl-3-hydroxy-hexanoyl-ACP hydro-lyase
   5-methyl-3-hydroxy-hexanoyl-ACP -> 5-methyl-trans-hex-2-enoyl-ACP + H2O  (cytosol)
   Genes: 537006.5.peg.3459

44. 5-methyl-trans-hex-2-enoyl-ACPNAD+ oxidoreductase (A-specific)
   5-methyl-trans-hex-2-enoyl-ACP + H+ + NADH -> 5-methyl-hexanoyl-ACP + NAD+  (cytosol)
   Genes: 537006.5.peg.206

45. 5-methyl-hexanoyl-ACPmalonyl-[acyl-carrier-protein] C-acyltransferase (decarboxylating)
   5-methyl-hexanoyl-ACP + H+ + Malonyl-[acyl-carrier protein] -> 7-methyl-3-oxo-octanoyl-ACP + acyl carrier protein + CO2  (cytosol)
   Genes: (537006.5.peg.2120 and 537006.5.peg.623) or (537006.5.peg.2141 and 537006.5.peg.623) or (537006.5.peg.2392 and 537006.5.peg.623)

46. 7-methyl-3-oxo-octanoyl-ACPNADP+ oxidoreductase
   7-methyl-3-oxo-octanoyl-ACP + H+ + NADPH <-> 7-methyl-3-hydroxy-octanoyl-ACP + NADP+  (cytosol)
   Genes: 537006.5.peg.2391 or 537006.5.peg.3509

47. 7-methyl-3-hydroxy-octanoyl-ACP hydro-lyase
   7-methyl-3-hydroxy-octanoyl-ACP -> 7-methyl-trans-oct-2-enoyl-ACP + H2O  (cytosol)
   Genes: 537006.5.peg.3459

48. 7-methyl-trans-oct-2-enoyl-ACPNAD+ oxidoreductase (A-specific)
   7-methyl-trans-oct-2-enoyl-ACP + H+ + NADH -> 7-methyl-octanoyl-ACP + NAD+  (cytosol)
   Genes: 537006.5.peg.206

49. 7-methyl-octanoyl-ACPmalonyl-[acyl-carrier-protein] C-acyltransferase (decarboxylating)
   7-methyl-octanoyl-ACP + H+ + Malonyl-[acyl-carrier protein] -> 9-methyl-3-oxo-decanoyl-ACP + acyl carrier protein + CO2  (cytosol)
   Genes: (537006.5.peg.2120 and 537006.5.peg.623) or (537006.5.peg.2141 and 537006.5.peg.623) or (537006.5.peg.2392 and 537006.5.peg.623)

50. 9-methyl-3-oxo-decanoyl-ACPNADP+ oxidoreductase
   9-methyl-3-oxo-decanoyl-ACP + H+ + NADPH <-> 9-methyl-3-hydroxy-decanoyl-ACP + NADP+  (cytosol)
   Genes: 537006.5.peg.2391 or 537006.5.peg.3509

51. 9-methyl-3-hydroxy-decanoyl-ACP hydro-lyase
   9-methyl-3-hydroxy-decanoyl-ACP -> 9-methyl-trans-dec-2-enoyl-ACP + H2O  (cytosol)
   Genes: 537006.5.peg.3459

52. 9-methyl-trans-dec-2-enoyl-ACPNAD+ oxidoreductase (A-specific)
   9-methyl-trans-dec-2-enoyl-ACP + H+ + NADH -> 9-methyl-decanoyl-ACP + NAD+  (cytosol)
   Genes: 537006.5.peg.206

53. 9-methyl-decanoyl-ACPmalonyl-[acyl-carrier-protein] C-acyltransferase (decarboxylating)
   9-methyl-decanoyl-ACP + H+ + Malonyl-[acyl-carrier protein] -> 11-methyl-3-oxo-dodecanoyl-ACP + acyl carrier protein + CO2  (cytosol)
   Genes: (537006.5.peg.2120 and 537006.5.peg.623) or (537006.5.peg.2141 and 537006.5.peg.623) or (537006.5.peg.2392 and 537006.5.peg.623)

54. 11-methyl-3-oxo-dodecanoyl-ACPNADP+ oxidoreductase
   11-methyl-3-oxo-dodecanoyl-ACP + H+ + NADPH <-> 11-methyl-3-hydroxy-dodecanoyl-ACP + NADP+  (cytosol)
   Genes: 537006.5.peg.2391 or 537006.5.peg.3509

55. 11-methyl-3-hydroxy-dodecanoyl-ACP hydro-lyase
   11-methyl-3-hydroxy-dodecanoyl-ACP -> 11-methyl-trans-dodec-2-enoyl-ACP + H2O  (cytosol)
   Genes: 537006.5.peg.3459

56. 11-methyl-trans-dodec-2-enoyl-ACPNAD+ oxidoreductase (A-specific)
   11-methyl-trans-dodec-2-enoyl-ACP + H+ + NADH -> 11-methyl-dodecanoyl-ACP + NAD+  (cytosol)
   Genes: 537006.5.peg.206

57. 11-methyl-dodecanoyl-ACPmalonyl-[acyl-carrier-protein] C-acyltransferase (decarboxylating)
   11-methyl-dodecanoyl-ACP + H+ + Malonyl-[acyl-carrier protein] -> 13-methyl-3-oxo-tetra-decanoyl-ACP + acyl carrier protein + CO2  (cytosol)
   Genes: (537006.5.peg.2120 and 537006.5.peg.623) or (537006.5.peg.2141 and 537006.5.peg.623) or (537006.5.peg.2392 and 537006.5.peg.623)

58. 13-methyl-3-oxo-tetra-decanoyl-ACPNADP+ oxidoreductase
   13-methyl-3-oxo-tetra-decanoyl-ACP + H+ + NADPH <-> 13-methyl-3-hydroxy-tetra-decanoyl-ACP + NADP+  (cytosol)
   Genes: 537006.5.peg.2391 or 537006.5.peg.3509

59. 13-methyl-3-hydroxy-tetra-decanoyl-ACP hydro-lyase
   13-methyl-3-hydroxy-tetra-decanoyl-ACP -> 13-methyl-trans-tetra-dec-2-enoyl-ACP + H2O  (cytosol)
   Genes: 537006.5.peg.3459

60. 13-methyl-trans-tetra-dec-2-enoyl-ACPNAD+ oxidoreductase (A-specific)
   13-methyl-trans-tetra-dec-2-enoyl-ACP + H+ + NADH -> 13-methyl-tetra-decanoyl-ACP + NAD+  (cytosol)
   Genes: 537006.5.peg.206

61. 13-methyl-tetra-decanoyl-ACPmalonyl-[acyl-carrier-protein] C-acyltransferase (decarboxylating)
   13-methyl-tetra-decanoyl-ACP + H+ + Malonyl-[acyl-carrier protein] -> 15-methyl-3-oxo-hexa-decanoyl-ACP + acyl carrier protein + CO2  (cytosol)
   Genes: (537006.5.peg.2120 and 537006.5.peg.623) or (537006.5.peg.2141 and 537006.5.peg.623) or (537006.5.peg.2392 and 537006.5.peg.623)

62. 15-methyl-3-oxo-hexa-decanoyl-ACPNADP+ oxidoreductase
   15-methyl-3-oxo-hexa-decanoyl-ACP + H+ + NADPH <-> 15-methyl-3-hydroxy-hexa-decanoyl-ACP + NADP+  (cytosol)
   Genes: 537006.5.peg.2391 or 537006.5.peg.3509

63. 15-methyl-3-hydroxy-hexa-decanoyl-ACP hydro-lyase
   15-methyl-3-hydroxy-hexa-decanoyl-ACP -> 15-methyl-trans-hexa-dec-2-enoyl-ACP + H2O  (cytosol)
   Genes: 537006.5.peg.3459

64. 15-methyl-trans-hexa-dec-2-enoyl-ACPNAD+ oxidoreductase (A-specific)
   15-methyl-trans-hexa-dec-2-enoyl-ACP + H+ + NADH -> 15-methyl-hexa-decanoyl-ACP + NAD+  (cytosol)
   Genes: 537006.5.peg.206

65. 4-methyl-3-oxo-hexanoyl-ACPmalonyl-[acyl-carrier-protein] C-acyltransferase (decarboxylating)
   2-methylbutanoyl-ACP,2-methylbutyryl-ACP + H+ + Malonyl-[acyl-carrier protein] -> 4-methyl-3-oxo-hexanoyl-ACP + acyl carrier protein + CO2  (cytosol)
   Genes: (537006.5.peg.2120 and 537006.5.peg.623) or (537006.5.peg.2141 and 537006.5.peg.623) or (537006.5.peg.2392 and 537006.5.peg.623)

66. 4-methyl-3-oxo-hexanoyl-ACPNADP+ oxidoreductase
   4-methyl-3-oxo-hexanoyl-ACP + H+ + NADPH <-> 4-methyl-3-hydroxy-hexanoyl-ACP + NADP+  (cytosol)
   Genes: 537006.5.peg.2391 or 537006.5.peg.3509

67. 4-methyl-3-hydroxy-hexanoyl-ACP hydro-lyase
   4-methyl-3-hydroxy-hexanoyl-ACP -> 4-methyl-trans-hex-2-enoyl-ACP + H2O  (cytosol)
   Genes: 537006.5.peg.3459

68. 4-methyl-trans-hex-2-enoyl-ACPNAD+ oxidoreductase (A-specific)
   4-methyl-trans-hex-2-enoyl-ACP + H+ + NADH -> 4-methyl-hexanoyl-ACP + NAD+  (cytosol)
   Genes: 537006.5.peg.206

69. 4-methyl-hexanoyl-ACPmalonyl-[acyl-carrier-protein] C-acyltransferase (decarboxylating)
   4-methyl-hexanoyl-ACP + H+ + Malonyl-[acyl-carrier protein] -> 6-methyl-3-oxo-octanoyl-ACP + acyl carrier protein + CO2  (cytosol)
   Genes: (537006.5.peg.2120 and 537006.5.peg.623) or (537006.5.peg.2141 and 537006.5.peg.623) or (537006.5.peg.2392 and 537006.5.peg.623)

70. 6-methyl-3-oxo-octanoyl-ACPNADP+ oxidoreductase
   6-methyl-3-oxo-octanoyl-ACP + H+ + NADPH <-> 6-methyl-3-hydroxy-octanoyl-ACP + NADP+  (cytosol)
   Genes: 537006.5.peg.2391 or 537006.5.peg.3509

71. 6-methyl-3-hydroxy-octanoyl-ACP hydro-lyase
   6-methyl-3-hydroxy-octanoyl-ACP -> 6-methyl-trans-oct-2-enoyl-ACP + H2O  (cytosol)
   Genes: 537006.5.peg.3459

72. 6-methyl-trans-oct-2-enoyl-ACPNAD+ oxidoreductase (A-specific)
   6-methyl-trans-oct-2-enoyl-ACP + H+ + NADH -> 6-methyl-octanoyl-ACP + NAD+  (cytosol)
   Genes: 537006.5.peg.206

73. 6-methyl-octanoyl-ACPmalonyl-[acyl-carrier-protein] C-acyltransferase (decarboxylating)
   6-methyl-octanoyl-ACP + H+ + Malonyl-[acyl-carrier protein] -> 8-methyl-3-oxo-decanoyl-ACP + acyl carrier protein + CO2  (cytosol)
   Genes: (537006.5.peg.2120 and 537006.5.peg.623) or (537006.5.peg.2141 and 537006.5.peg.623) or (537006.5.peg.2392 and 537006.5.peg.623)

74. 8-methyl-3-oxo-decanoyl-ACPNADP+ oxidoreductase
   8-methyl-3-oxo-decanoyl-ACP + H+ + NADPH <-> 8-methyl-3-hydroxy-decanoyl-ACP + NADP+  (cytosol)
   Genes: 537006.5.peg.2391 or 537006.5.peg.3509

75. 8-methyl-3-hydroxy-decanoyl-ACP hydro-lyase
   8-methyl-3-hydroxy-decanoyl-ACP -> 8-methyl-trans-dec-2-enoyl-ACP + H2O  (cytosol)
   Genes: 537006.5.peg.3459

76. 8-methyl-trans-dec-2-enoyl-ACPNAD+ oxidoreductase (A-specific)
   8-methyl-trans-dec-2-enoyl-ACP + H+ + NADH -> 8-methyl-decanoyl-ACP + NAD+  (cytosol)
   Genes: 537006.5.peg.206

77. 8-methyl-decanoyl-ACPmalonyl-[acyl-carrier-protein] C-acyltransferase (decarboxylating)
   8-methyl-decanoyl-ACP + H+ + Malonyl-[acyl-carrier protein] -> 10-methyl-3-oxo-dodecanoyl-ACP + acyl carrier protein + CO2  (cytosol)
   Genes: (537006.5.peg.2120 and 537006.5.peg.623) or (537006.5.peg.2141 and 537006.5.peg.623) or (537006.5.peg.2392 and 537006.5.peg.623)

78. 10-methyl-3-oxo-dodecanoyl-ACPNADP+ oxidoreductase
   10-methyl-3-oxo-dodecanoyl-ACP + H+ + NADPH <-> 10-methyl-3-hydroxy-dodecanoyl-ACP + NADP+  (cytosol)
   Genes: 537006.5.peg.2391 or 537006.5.peg.3509

79. 10-methyl-3-hydroxy-dodecanoyl-ACP hydro-lyase
   10-methyl-3-hydroxy-dodecanoyl-ACP -> 10-methyl-trans-dodec-2-enoyl-ACP + H2O  (cytosol)
   Genes: 537006.5.peg.3459

80. 10-methyl-trans-dodec-2-enoyl-ACPNAD+ oxidoreductase (A-specific)
   10-methyl-trans-dodec-2-enoyl-ACP + H+ + NADH -> 10-methyl-dodecanoyl-ACP + NAD+  (cytosol)
   Genes: 537006.5.peg.206

81. 10-methyl-dodecanoyl-ACPmalonyl-[acyl-carrier-protein] C-acyltransferase (decarboxylating)
   10-methyl-dodecanoyl-ACP + H+ + Malonyl-[acyl-carrier protein] -> 12-methyl-3-oxo-tetra-decanoyl-ACP + acyl carrier protein + CO2  (cytosol)
   Genes: (537006.5.peg.2120 and 537006.5.peg.623) or (537006.5.peg.2141 and 537006.5.peg.623) or (537006.5.peg.2392 and 537006.5.peg.623)

82. 12-methyl-3-oxo-tetra-decanoyl-ACPNADP+ oxidoreductase
   12-methyl-3-oxo-tetra-decanoyl-ACP + H+ + NADPH <-> 12-methyl-3-hydroxy-tetra-decanoyl-ACP + NADP+  (cytosol)
   Genes: 537006.5.peg.2391 or 537006.5.peg.3509

83. 12-methyl-3-hydroxy-tetra-decanoyl-ACP hydro-lyase
   12-methyl-3-hydroxy-tetra-decanoyl-ACP -> 12-methyl-trans-tetra-dec-2-enoyl-ACP + H2O  (cytosol)
   Genes: 537006.5.peg.3459

84. 12-methyl-trans-tetra-dec-2-enoyl-ACPNAD+ oxidoreductase (A-specific)
   12-methyl-trans-tetra-dec-2-enoyl-ACP + H+ + NADH -> 12-methyl-tetra-decanoyl-ACP + NAD+  (cytosol)
   Genes: 537006.5.peg.206

85. 12-methyl-tetra-decanoyl-ACPmalonyl-[acyl-carrier-protein] C-acyltransferase (decarboxylating)
   12-methyl-tetra-decanoyl-ACP + H+ + Malonyl-[acyl-carrier protein] -> 14-methyl-3-oxo-hexa-decanoyl-ACP + acyl carrier protein + CO2  (cytosol)
   Genes: (537006.5.peg.2120 and 537006.5.peg.623) or (537006.5.peg.2141 and 537006.5.peg.623) or (537006.5.peg.2392 and 537006.5.peg.623)

86. 14-methyl-3-oxo-hexa-decanoyl-ACPNADP+ oxidoreductase
   14-methyl-3-oxo-hexa-decanoyl-ACP + H+ + NADPH <-> 14-methyl-3-hydroxy-hexa-decanoyl-ACP + NADP+  (cytosol)
   Genes: 537006.5.peg.2391 or 537006.5.peg.3509

87. 14-methyl-3-hydroxy-hexa-decanoyl-ACP hydro-lyase
   14-methyl-3-hydroxy-hexa-decanoyl-ACP -> 14-methyl-trans-hexa-dec-2-enoyl-ACP + H2O  (cytosol)
   Genes: 537006.5.peg.3459

88. 14-methyl-trans-hexa-dec-2-enoyl-ACPNAD+ oxidoreductase (A-specific)
   14-methyl-trans-hexa-dec-2-enoyl-ACP + H+ + NADH -> 14-methyl-hexa-decanoyl-ACP + NAD+  (cytosol)
   Genes: 537006.5.peg.206

89. fatty-acid--CoA ligase (tetradecanoate)
   ATP + CoA + tetradecanoate (n-C14:0) <-> AMP + Diphosphate + Tetradecanoyl-CoA (n-C14:0CoA)  (cytosol)
   Genes: 537006.5.peg.1252 or 537006.5.peg.1917 or 537006.5.peg.3241 or 537006.5.peg.720 or 537006.5.peg.759

90. fatty-acid--CoA ligase (hexadecanoate), EC 6.2.1.3
   ATP + CoA + Hexadecanoate (n-C16:0) <-> AMP + Palmitoyl-CoA (n-C16:0CoA) + Diphosphate  (cytosol)
   Genes: 537006.5.peg.1252 or 537006.5.peg.1917 or 537006.5.peg.3241 or 537006.5.peg.720 or 537006.5.peg.759

91. Fatty-Acid- Coenzyme A Ligase (Hexadecenoate)
   ATP + CoA + Hexadecenoate (n-C16:1) <-> AMP + Hexadecenoyl-CoA (n-C16:1CoA) + Diphosphate  (cytosol)
   Genes: 537006.5.peg.1252 or 537006.5.peg.1917 or 537006.5.peg.3241 or 537006.5.peg.720 or 537006.5.peg.759

92. fatty-acid--CoA ligase (octadecanoate), EC 6.2.1.3
   ATP + CoA + octadecanoate (n-C18:0) <-> AMP + Diphosphate + Stearoyl-CoA (n-C18:0CoA)  (cytosol)
   Genes: 537006.5.peg.1252 or 537006.5.peg.1917 or 537006.5.peg.3241 or 537006.5.peg.720 or 537006.5.peg.759

93. fatty-acid--CoA ligase (octadecenoate)
   ATP + CoA + octadecenoate (n-C18:1) <-> AMP + Octadecenoyl-CoA (n-C18:1CoA) + Diphosphate  (cytosol)
   Genes: 537006.5.peg.1252 or 537006.5.peg.1917 or 537006.5.peg.3241 or 537006.5.peg.720 or 537006.5.peg.759

94. fatty-acid--CoA ligase (ANTEISO15)
   ATP + CoA + Fatty acid (Anteiso-C15:0) <-> fa4coa,Anteiso-C15:0 CoA Anteisopentadecanoyl-CoA + AMP + Diphosphate  (cytosol)
   Genes: 537006.5.peg.1252 or 537006.5.peg.1917 or 537006.5.peg.3241 or 537006.5.peg.720 or 537006.5.peg.759

95. fatty-acid--CoA ligase (ANTEISO17)
   ATP + CoA + Fatty acid (Anteiso-C17:0) <-> fa12coa,Anteiso-C17:0 CoA Anteisoheptadecanoyl-CoA + AMP + Diphosphate  (cytosol)
   Genes: 537006.5.peg.1252 or 537006.5.peg.1917 or 537006.5.peg.3241 or 537006.5.peg.720 or 537006.5.peg.759

96. fatty-acid--CoA ligase (ISO14)
   ATP + CoA + Fatty acid (Iso-C14:0) <-> AMP + fa1coa,Iso-C14:0 CoA Isotetradecanoyl-CoA + Diphosphate  (cytosol)
   Genes: 537006.5.peg.1252 or 537006.5.peg.1917 or 537006.5.peg.3241 or 537006.5.peg.720 or 537006.5.peg.759

97. fatty-acid--CoA ligase (ISO15)
   ATP + CoA + Fatty acid (Iso-C15:0) <-> AMP + fa3coa,Iso-C15:0 CoA Isopentadecanoyl-CoA + Diphosphate  (cytosol)
   Genes: 537006.5.peg.1252 or 537006.5.peg.1917 or 537006.5.peg.3241 or 537006.5.peg.720 or 537006.5.peg.759

98. fatty-acid--CoA ligase (ISO16)
   ATP + CoA + Fatty acid (iso-C16:0) <-> AMP + fa6coa,Iso-C16:0 CoA Isohexadecanoyl-CoA + Diphosphate  (cytosol)
   Genes: 537006.5.peg.1252 or 537006.5.peg.1917 or 537006.5.peg.3241 or 537006.5.peg.720 or 537006.5.peg.759

99. fatty-acid--CoA ligase (ISO17)
   ATP + CoA + Fatty acid (Iso-C17:0) <-> AMP + fa11coa, Iso-C17:0 CoA Isoheptadecanoyl-CoA + Diphosphate  (cytosol)
   Genes: 537006.5.peg.1252 or 537006.5.peg.1917 or 537006.5.peg.3241 or 537006.5.peg.720 or 537006.5.peg.759

100. beta-ketoacyl-ACP synthase, EC 2.3.1.-, 2.3.1.179, 2.3.1.180
   Acetyl-ACP + H+ + Malonyl-[acyl-carrier protein] -> acyl carrier protein + Acetoacetyl-ACP + CO2  (cytosol)
   Genes: (537006.5.peg.2120 and 537006.5.peg.623) or (537006.5.peg.2141 and 537006.5.peg.623) or (537006.5.peg.2392 and 537006.5.peg.623)

101. 3-oxoacyl-[acyl-carrier-protein] reductase (n-C4:0), EC 1.1.1.100
   Acetoacetyl-ACP + H+ + NADPH <-> (3R)-3-Hydroxyacyl-[acyl-carrier protein] + NADP+  (cytosol)
   Genes: 537006.5.peg.2391 or 537006.5.peg.3509

102. 3-hydroxyacyl-[acyl-carrier-protein] dehydratase (n-C4:0), EC 4.2.1.58
   (3R)-3-Hydroxyacyl-[acyl-carrier protein] -> But-2-enoyl-[acyl-carrier protein] + H2O  (cytosol)
   Genes: 537006.5.peg.3459

103. enoyl-[acyl-carrier-protein] reductase (NADH) (n-C4:0), EC 2.3.1.-
   But-2-enoyl-[acyl-carrier protein] + H+ + NADH -> Butyryl-ACP (n-C4:0ACP) + NAD+  (cytosol)
   Genes: 537006.5.peg.206

104. 3-oxoacyl-[acyl-carrier-protein] synthase (n-C6:0), EC 2.3.1.86
   Butyryl-ACP (n-C4:0ACP) + H+ + Malonyl-[acyl-carrier protein] -> 3-Oxohexanoyl-[acyl-carrier protein] + acyl carrier protein + CO2  (cytosol)
   Genes: (537006.5.peg.2120 and 537006.5.peg.623) or (537006.5.peg.2141 and 537006.5.peg.623) or (537006.5.peg.2392 and 537006.5.peg.623)

105. 3-oxoacyl-[acyl-carrier-protein] reductase (n-C6:0), EC 1.1.1.100, 2.3.1.-, 2.3.1.85
   3-Oxohexanoyl-[acyl-carrier protein] + H+ + NADPH <-> (R)-3-Hydroxyhexanoyl-[acyl-carrier protein] + NADP+  (cytosol)
   Genes: 537006.5.peg.2391 or 537006.5.peg.3509

106. 3-hydroxyacyl-[acyl-carrier-protein] dehydratase (n-C6:0), EC 2.3.1.-, 2.3.1.85, 2.3.1.86
   (R)-3-Hydroxyhexanoyl-[acyl-carrier protein] -> H2O + trans-Hex-2-enoyl-[acyl-carrier protein]  (cytosol)
   Genes: 537006.5.peg.3459

107. enoyl-[acyl-carrier-protein] reductase (NADH) (n-C6:0), EC 2.3.1.-
   H+ + NADH + trans-Hex-2-enoyl-[acyl-carrier protein] -> Hexanoyl-ACP (n-C6:0ACP) + NAD+  (cytosol)
   Genes: 537006.5.peg.206

108. 3-oxoacyl-[acyl-carrier-protein] synthase (n-C8:0), EC 2.3.1.86
   H+ + Hexanoyl-ACP (n-C6:0ACP) + Malonyl-[acyl-carrier protein] -> 3-Oxooctanoyl-[acyl-carrier protein] + acyl carrier protein + CO2  (cytosol)
   Genes: (537006.5.peg.2120 and 537006.5.peg.623) or (537006.5.peg.2141 and 537006.5.peg.623) or (537006.5.peg.2392 and 537006.5.peg.623)

109. 3-oxoacyl-[acyl-carrier-protein] reductase (n-C8:0), EC 1.1.1.100, 2.3.1.-, 2.3.1.85
   3-Oxooctanoyl-[acyl-carrier protein] + H+ + NADPH <-> (R)-3-Hydroxyoctanoyl-[acyl-carrier protein] + NADP+  (cytosol)
   Genes: 537006.5.peg.2391 or 537006.5.peg.3509

110. 3-hydroxyacyl-[acyl-carrier-protein] dehydratase (n-C8:0), EC 2.3.1.-, 2.3.1.85, 2.3.1.86
   (R)-3-Hydroxyoctanoyl-[acyl-carrier protein] -> H2O + trans-Oct-2-enoyl-[acyl-carrier protein]  (cytosol)
   Genes: 537006.5.peg.3459

111. enoyl-[acyl-carrier-protein] reductase (NADH) (n-C8:0), EC 2.3.1.-
   H+ + NADH + trans-Oct-2-enoyl-[acyl-carrier protein] -> NAD+ + Octanoyl-ACP (n-C8:0ACP)  (cytosol)
   Genes: 537006.5.peg.206

112. 3-oxoacyl-[acyl-carrier-protein] synthase (n-C10:0), EC 2.3.1.86
   H+ + Malonyl-[acyl-carrier protein] + Octanoyl-ACP (n-C8:0ACP) -> 3-Oxodecanoyl-[acyl-carrier protein] + acyl carrier protein + CO2  (cytosol)
   Genes: (537006.5.peg.2120 and 537006.5.peg.623) or (537006.5.peg.2141 and 537006.5.peg.623) or (537006.5.peg.2392 and 537006.5.peg.623)

113. 3-oxoacyl-[acyl-carrier-protein] reductase (n-C10:0), EC 1.1.1.100, 2.3.1.-, 2.3.1.85
   3-Oxodecanoyl-[acyl-carrier protein] + H+ + NADPH <-> (R)-3-Hydroxydecanoyl-[acyl-carrier protein] + NADP+  (cytosol)
   Genes: 537006.5.peg.2391 or 537006.5.peg.3509

114. 3-hydroxyacyl-[acyl-carrier-protein] dehydratase (n-C10:0), EC 2.3.1.-, 2.3.1.85, 2.3.1.86
   (R)-3-Hydroxydecanoyl-[acyl-carrier protein] -> H2O + trans-Dec-2-enoyl-[acyl-carrier protein]  (cytosol)
   Genes: 537006.5.peg.3459

115. enoyl-[acyl-carrier-protein] reductase (NADH) (n-C10:0), EC 2.3.1.-
   H+ + NADH + trans-Dec-2-enoyl-[acyl-carrier protein] -> Decanoyl-ACP (n-C10:0ACP) + NAD+  (cytosol)
   Genes: 537006.5.peg.206

116. 3-oxoacyl-[acyl-carrier-protein] synthase (n-C12:0), EC 2.3.1.86
   Decanoyl-ACP (n-C10:0ACP) + H+ + Malonyl-[acyl-carrier protein] -> 3-Oxododecanoyl-[acyl-carrier protein] + acyl carrier protein + CO2  (cytosol)
   Genes: (537006.5.peg.2120 and 537006.5.peg.623) or (537006.5.peg.2141 and 537006.5.peg.623) or (537006.5.peg.2392 and 537006.5.peg.623)

117. 3-oxoacyl-[acyl-carrier-protein] reductase (n-C12:0), EC 1.1.1.100, 2.3.1.-, 2.3.1.85
   3-Oxododecanoyl-[acyl-carrier protein] + H+ + NADPH <-> (R)-3-Hydroxydodecanoyl-[acyl-carrier protein] + NADP+  (cytosol)
   Genes: 537006.5.peg.2391 or 537006.5.peg.3509

118. 3-hydroxyacyl-[acyl-carrier-protein] dehydratase (n-C12:0), EC 2.3.1.-, 2.3.1.85, 2.3.1.86
   (R)-3-Hydroxydodecanoyl-[acyl-carrier protein] -> H2O + trans-Dodec-2-enoyl-[acyl-carrier protein]  (cytosol)
   Genes: 537006.5.peg.3459

119. enoyl-[acyl-carrier-protein] reductase (NADH) (n-C12:0), EC 2.3.1.-
   H+ + NADH + trans-Dodec-2-enoyl-[acyl-carrier protein] -> Dodecanoyl-ACP (n-C12:0ACP) + NAD+  (cytosol)
   Genes: 537006.5.peg.206

Subsystem: Fatty acid synthesis